AGORA 1.03 Clostridium sartagoforme AAU1: Reactions with no subsystem
Organism: Clostridium sartagoforme AAU1
8 reactions and 9 genes.

reaction | equation | compartment | EC | gene rule | PMID
ATPS4: ATP synthase (four protons for one ATP) | ADP [cytosol] + 4 H+ [extracellular space] + phosphate [cytosol] => ATP [cytosol] + H2O [cytosol] + 3 H+ [cytosol] | several | - | g.31085.CDS.2886 and unknown genes and g.31085.CDS.2636 and g.31085.CDS.2738 and unknown genes and g.31085.CDS.2223 and g.31085.CDS.2347 | -
HYD4: hydrogen:ferredoxin oxidoreductase | Reduced ferredoxin => Oxidized ferredoxin + Hydrogen | cytosol | - | - | -
NADH10: NADH dehydrogenase (menaquinone-8 & 0 protons) | H+ + Menaquinone 8 + NADH => Menaquinol 8 + NAD+ | cytosol | - | g.31085.CDS.3525 | -
NADH5: NADH dehydrogenase (ubiquinone-8 ) | H+ + NADH + Ubiquinone-8 => NAD+ + Ubiquinol-8 | cytosol | - | g.31085.CDS.3525 | -
NADH9: NADH dehydrogenase (demethylmenaquinone-8 & 0 protons) | 2-Demethylmenaquinone 8 + H+ + NADH => 2-Demethylmenaquinol 8 + NAD+ | cytosol | - | g.31085.CDS.3525 | -
NTRIR2x: nitrite Reductase (NADH) | 5 H+ + 3 NADH + Nitrite => 2 H2O + 3 NAD+ + Ammonium | cytosol | 1.7.1.15, 1.7.1.4 | g.31085.CDS.1899 or g.31085.CDS.1349 or unknown genes and g.31085.CDS.1766) | -
NTRIR2y: Nitrite reductase (NADP) | 5 H+ + 3 NADPH + Nitrite => 2 H2O + 3 NADP+ + Ammonium | cytosol | 1.7.1.4 | g.31085.CDS.1899 or g.31085.CDS.1349 | -
biomass004 | 0.0079397 10-Formyltetrahydrofolate + 0.0079397 2-Demethylmenaquinone 8 + 0.0079397 5-Methyltetrahydrofolate + 0.0079397 acyl carrier protein + 0.0018061 Peptidoglycan polymer (n subunits) + 0.0079397 Adenosylcobalamin + 0.0018061 Anteisoheptadecanoyllipoteichoic acid (n=24), linked, unsubstituted + 0.0018061 Anteisoheptadecanoyllipoteichoic acid (n=24), linked, N-acetyl-D-glucosamine + 0.0018061 Anteisoheptadecanoyllipoteichoic acid (n=24), linked, D-alanine substituted + 0.0018061 Anteisoheptadecanoyllipoteichoic acid (n=24), linked, glucose substituted + 0.26756 L-alanine + 0.0079397 S-Adenosyl-L-methionine + 0.1934 L-argininium(1+) + 0.14833 L-asparagine + 0.14833 L-aspartate(1-) + 41.2914 ATP + 0.0079397 calcium(2+) + 0.0079397 Chloride + 0.0085871 cardiolipin (tetraoctadecanoyl, n-C18:0) + 0.0085871 cardiolipin (14-methyl-hexadecanoyl, anteiso-C17) + 0.0085871 cardiolipin (15-methyl-hexadecanoyl, iso-C17) + 0.0079397 CoA + 0.0079397 Co2+ + 0.026124 CTP + 0.0079397 Cu2+ + 0.056954 L-cysteine + 0.019378 dATP + 0.0075018 dCTP + 0.0075018 dGTP + DNA replication + 0.019378 dTTP + 0.0079397 FAD + 0.0079397 Fe2+ + 0.0079397 Fe3+ + 0.26101 L-glutamine + 0.26101 L-glutamate(1-) + 0.40933 Glycine + 0.0018061 glycerol teichoic acid (n=45), linked, unsubstituted + 0.0018061 glycerol teichoic acid (n=45), linked, D-ala substituted + 0.0018061 glycerol teichoic acid (n=45), linked, glucose substituted + 0.0079397 Reduced glutathione + 0.042403 GTP + 41.257 H+ + 0.081948 L-histidine + 0.0018061 Isoheptadecanoyllipoteichoic acid (n=24), linked, unsubstituted + 0.0018061 Isoheptadecanoyllipoteichoic acid (n=24), linked, N-acetyl-D-glucosamine + 0.0018061 Isoheptadecanoyllipoteichoic acid (n=24), linked, D-alanine substituted + 0.0018061 Isoheptadecanoyllipoteichoic acid (n=24), linked, glucose substituted + 0.27043 L-isoleucine + 0.0079397 potassium + 0.34746 L-leucine + 0.3237 L-lysinium(1+) + 0.1135 L-methionine + 0.0079397 magnesium + 0.0079397 Mn2+ + 0.0079397 Menaquinone 8 + 0.0079397 NAD+ + 0.0079397 NADP+ + 0.0085871 phosphatidylethanolamine (dioctadecanoyl, n-C18:0) + 0.0085871 Phosphatidylethanolamine (14-methyl-hexadecanoyl, anteiso-C17) + 0.0085871 Phosphatidylethanolamine (15-methyl-hexadecanoyl, iso-C17) + 0.0085871 Phosphatidylglycerol (dioctadecanoyl, n-C18:0) + 0.0085871 Phosphatidylglycerol (14-methyl-hexadecanoyl, anteiso-C17) + 0.0085871 Phosphatidylglycerol (15-methyl-hexadecanoyl, iso-C17) + 0.17619 L-phenylalanine + 0.0079397 Protoheme + 0.16103 L-proline + Protein biosynthesis + 0.0079397 Putrescine + 0.0079397 Pyridoxal 5-phosphate + 0.0079397 Ubiquinone-8 + 0.0079397 Riboflavin + RNA transcription + 0.21675 L-serine + 0.0079397 Siroheme + 0.0079397 sulfate + 0.0079397 Spermidine + 0.0018061 Stearoyllipoteichoic acid (n=24), linked, unsubstituted + 0.0018061 Stearoyllipoteichoic acid (n=24), linked, N-acetyl-D-glucosamine + 0.0018061 Stearoyllipoteichoic acid (n=24), linked, D-alanine substituted + 0.0018061 Stearoyllipoteichoic acid (n=24), linked, glucose substituted + 0.0018061 minor teichoic acid (acetylgalactosamine glucose phosphate, n=30) + 0.0079397 5,6,7,8-Tetrahydrofolate + 0.0079397 Thiamine diphosphate + 0.18684 L-threonine + 0.054496 L-tryptophan + 0.11104 L-tyrosine + 0.0018061 Undecaprenyl diphosphate + 0.028225 UTP + 0.30772 L-valine + 0.0079397 Zinc => 0.0072242 Peptidoglycan polymer (n-1 subunits) + 41.257 ADP + 0.0079397 apoprotein + Produced biomass + 0.0079397 Cobinamide + 0.0079397 5,6-Dimethylbenzimidazole + 45.354 H2O + 41.2491 phosphate + 0.18491 Diphosphate | cytosol | - | - | -